One subsystem of metaCyc (sthiele/pyasp), a genome-scale metabolic model of an organism or community that the file does not name: 3 reactions.
The model file names no subsystems; reactions are grouped by the subsystem or pathway that their identifiers have in BiGG, VMH, KEGG or MetaCyc, so a group may be only a fragment of its pathway.

reaction | equation | compartment | EC | gene rule | PMID
Galactitol-1-phosphate:NAD oxidoreductase | galactitol-1-phosphate: C6H13O9P + NAD+: C21H26N7O14P2 ⇌ H+: H + tagatose-6-phosphate: C6H11O9P + NADH: C21H27N7O14P2 | CCO-CYTOSOL | - | - | -
D-Galactose:NADP+ 1-oxidoreductase | NADP+: C21H25N7O17P3 + beta-D-galactose: C6H12O6 ⇌ H+: H + NADPH: C21H26N7O17P3 + D-galactono-1,4-lactone: C6H10O6 | CCO-CYTOSOL | - | - | -
ATP:D-tagatose 6-phosphotransferase | D-tagatose: C6H12O6 + ATP: C10H13N5O13P3 ⇌ 2 H+: H + tagatose-6-phosphate: C6H11O9P + ADP: C10H12N5O10P2 | CCO-CYTOSOL | - | - | -

Subsystem: Galactose metabolism